Organism: Homo sapiens
Category: Metabolite Pathway / Metabolic

## Description
A triglyceride (TG, triacylglycerol, TAG, or triacylglyceride) is an ester derived from glycerol and three fatty acids. Triglycerides are the main constituents of body fat in humans and other animals, as well as vegetable fat. They are also present in the blood to enable the bidirectional transference of adipose fat and blood glucose from the liver, and are a major component of human skin oils. (Wikipedia) De novo biosynthesis of triglycerides is also known as the phosphatidic acid pathway, and it is mainly associated with the liver and adipose tissue. All membrane-localized enzymes are coloured dark green in the image. First, dihydroxyacetone phosphate (or glycerone phosphate) from glycolysis is used by the cytosolic enzyme glycerol-3-phosphate dehydrogenase [NAD(+)] to synthesize sn-glycerol 3-phosphate. Second, the mitochondrial outer membrane enzyme glycerol-3-phosphate acyltransferase esterifies an acyl-group to the sn-1 position of sn-glycerol 3-phosphate to form 1-acyl-sn-glycerol 3-phosphate (lysophosphatidic acid or LPA). The next three steps are localized to the endoplasmic reticulum membrane. The enzyme 1-acyl-sn-glycerol-3-phosphate acyltransferase converts LPA into phosphatidic acid (1,2-diacyl-sn-glycerol 3-phosphate) by esterifying an acyl-group to the sn-2 position of the glycerol backbone. Next, magnesium-dependent phosphatidate phosphatase catalyzes the conversion of phosphatidic acid into diacylglycerol. Last, the enzyme diacylglycerol O-acyltransferase synthesizes triacylglycerol from diacylglycerol and a fatty acyl-CoA.

## Reactions and transport
1. NADH + Dihydroxyacetone phosphate + Hydrogen Ion => NAD + Glycerol 3-phosphate; catalysed by Glycerol-3-phosphate dehydrogenase [NAD(+)], cytoplasmic (GPD1)
2. Eicosanoyl-CoA + Glycerol 3-phosphate => Coenzyme A + LPA(20:0/0:0); catalysed by Glycerol-3-phosphate acyltransferase 1, mitochondrial (GPAM)
3. LPA(20:0/0:0) + Palmitoleyl-CoA => Coenzyme A + PA(20:0/16:1(9Z)); catalysed by 1-acyl-sn-glycerol-3-phosphate acyltransferase alpha (AGPAT1)
4. PA(20:0/16:1(9Z)) + Water => DG(20:0/16:1(9Z)/0:0) + Phosphate; catalysed by Phosphatidate phosphatase LPIN1 (LPIN1)
5. Docosahexaenoyl-CoA + DG(20:0/16:1(9Z)/0:0) => Coenzyme A + TG(20:0/16:1(9Z)/22:6(4Z,7Z,10Z,13Z,16Z,19Z)); catalysed by Diacylglycerol O-acyltransferase 1 (DGAT1)

## Linked pathways
Glycolysis via Dihydroxyacetone phosphate

## Proteins
Glycerol-3-phosphate acyltransferase 1, mitochondrial (GPAM, Q9HCL2); Glycerol-3-phosphate dehydrogenase [NAD(+)], cytoplasmic (GPD1, P21695); 1-acyl-sn-glycerol-3-phosphate acyltransferase alpha (AGPAT1, Q99943); Diacylglycerol O-acyltransferase 1 (DGAT1, O75907); Phosphatidate phosphatase LPIN1 (LPIN1, Q14693)

## Metabolites
Coenzyme A; DG(20:0/16:1(9Z)/0:0); Dihydroxyacetone phosphate; Docosahexaenoyl-CoA; Eicosanoyl-CoA; Glycerol 3-phosphate; Hydrogen Ion; LPA(20:0/0:0); NAD; NADH; PA(20:0/16:1(9Z)); Palmitoleyl-CoA; Phosphate; TG(20:0/16:1(9Z)/22:6(4Z,7Z,10Z,13Z,16Z,19Z)); Water

## References
PMID 18238778, PMID 21873652, PMID 16214399, PMID 8944226, PMID 24549054, PMID 7772607, PMID 14702039, PMID 17974005

Pathway: De Novo Triacylglycerol Biosynthesis TG(20:0/16:1(9Z)/22:6(4Z,7Z,10Z,13Z,16Z,19Z)) (SMP0019066, PW019941)